Glutathione metabolism in Escherichia coli O127:H6 (strain E2348/69 / EPEC)
Subsystem of Path2Models BMID000000140531, a genome-scale metabolic model of Escherichia coli O127:H6 (strain E2348/69 / EPEC). It holds 22 reactions and 30 genes.
The model assigns no subsystems; reactions are grouped by the KEGG pathway of their KEGG reaction, so a group may be only a fragment of its pathway. Arrows are two-way because the pipeline did not curate directions.

1. D-glucose-6-phosphate:NADP+ 1-oxidoreductase, EC 1.1.1.49
   H(+) + 6-O-phosphono-D-glucono-1,5-lactone + NADPH ⇌ NADP(+) + beta-D-glucose 6-phosphate(2-)  (intracellular)
   Genes: E2348C_1977 or MetaCyc_GJAO_2039_MONOMER

2. 6-phospho-D-gluconate:NADP+ 2-oxidoreductase (decarboxylating), EC 1.1.1.-, 1.1.1.44
   CO(2) + D-ribulose 5-phosphate(2-) + NADPH ⇌ 6-phosphonatooxy-D-gluconate + NADP(+)  (intracellular)
   Genes: E2348C_2170 or MetaCyc_GJAO_2245_MONOMER

3. Isocitrate:NADP+ oxidoreductase (decarboxylating), EC 1.1.1.42
   CO(2) + 2-oxoglutarate + NADPH ⇌ NADP(+) + isocitrate(3-)  (intracellular)
   Genes: E2348C_1277

4. glutathione:NADP+ oxidoreductase, EC 1.6.4.2, 1.8.1.7
   H(+) + glutathione disulfide(2-) + NADPH ⇌ NADP(+) + 2 glutathione  (intracellular)
   Genes: E2348C_3737 or MetaCyc_GJAO_3874_MONOMER

5. glutathione:hydrogen-peroxide oxidoreductase, EC 1.11.1.9
   hydrogen peroxide + 2 glutathione ⇌ glutathione disulfide(2-) + 2 H2O  (intracellular)
   Genes: E2348C_1795 or MetaCyc_GJAO_1853_MONOMER

6. glutathione:lipid-hydroperoxide oxidoreductase, EC 1.11.1.12
   lipid + glutathione disulfide(2-) + 2 H2O ⇌ alkyl hydroperoxide + 2 glutathione  (intracellular)
   Genes: MetaCyc_GJAO_1853_MONOMER

7. gamma-L-glutamyl-L-cysteine:glycine ligase (ADP-forming), EC 6.3.2.3
   H(+) + glutathione + ADP + phosphate ⇌ glycine + ATP + L-gamma-glutamyl-L-cysteinate(1-)  (intracellular)
   Genes: E2348C_3200 or MetaCyc_GJAO_3317_MONOMER

8. L-glutamate:L-cysteine gamma-ligase (ADP-forming), EC 6.3.2.2
   H(+) + L-gamma-glutamyl-L-cysteinate(1-) + ADP + phosphate ⇌ ATP + L-cysteine zwitterion + L-glutamate  (intracellular)
   Genes: E2348C_2956 or MetaCyc_GJAO_3057_MONOMER

9. L-cysteinylglycine dipeptidase, EC 3.4.11.1, 3.4.11.2, 3.4.11.23, 3.4.13.-, 3.4.13.18, 3.4.13.3
   H2O + L-cysteinylglycine ⇌ glycine + L-cysteine zwitterion  (intracellular)
   Genes: E2348C_0925 or E2348C_4584 or E2348C_2806 or E2348C_0230 or MetaCyc_GJAO_958_MONOMER

10. R04951, EC 3.4.11.1, 3.4.11.2, 3.4.11.23, 3.4.13.-
   H2O + R-S-Cysteinylglycine ⇌ S-alkyl-L-cysteine + glycine  (intracellular)
   Genes: E2348C_0925 or E2348C_4584 or E2348C_2806 or E2348C_0230

11. (5-Glutamyl)-peptide:amino-acid 5-glutamyltransferase, EC 2.3.2.2
   H2O + R-S-Glutathione ⇌ H(+) + R-S-Cysteinylglycine + L-glutamate  (intracellular)
   Genes: E2348C_3687

12. glutathione gamma-glutamylaminopeptidase, EC 2.3.2.2, 3.4.11.4, 3.4.19.13
   H2O + glutathione ⇌ L-cysteinylglycine + L-glutamate  (intracellular)
   Genes: E2348C_3687

13. glutathione:L-amino-acid 5-glutamyltransferase, EC 2.3.2.2
   H(+) + an L-amino acid + glutathione ⇌ 5-L-glutamyl amino acid + L-cysteinylglycine  (intracellular)
   Genes: E2348C_3687 or MetaCyc_GJAO_3824_MONOMER

14. (5-L-Glutamyl)-L-amino-acid 5-glutamyltransferase (cyclizing), EC 2.3.2.4
   H(+) + an L-amino acid + 5-oxo-L-prolinate ⇌ 5-L-glutamyl amino acid  (intracellular)

15. 5-oxo-L-proline amidohydrolase (ATP-hydrolysing), EC 3.5.2.9
   2 H2O + ATP + 5-oxo-L-prolinate ⇌ H(+) + ADP + L-glutamate + phosphate  (intracellular)

16. RX:glutathione R-transferase, EC 2.5.1.18
   hexyl group + R-S-Glutathione ⇌ glutathione + RX  (intracellular)
   Genes: E2348C_1722 or E2348C_2442

17. gamma-L-glutamyl-L-cysteinyl-glycine:spermidine ligase (ADP-forming), EC 6.3.1.8, 6.3.1.9
   H(+) + glutathionylspermidinium(2+) + ADP + phosphate ⇌ spermidine(3+) + ATP + glutathione  (intracellular)
   Genes: E2348C_3275 or MetaCyc_GJAO_3394_MONOMER

18. gamma-L-glutamyl-L-cysteinyl-glycine:spermidine amidase, EC 3.5.1.-, 3.5.1.78
   spermidine(3+) + glutathione ⇌ glutathionylspermidinium(2+) + H2O  (intracellular)
   Genes: E2348C_3275 or MetaCyc_GJAO_3394_MONOMER

19. S-adenosylmethioninamine:putrescine 3-aminopropyltransferase, EC 2.5.1.16
   H(+) + spermidine(3+) + 5'-S-methyl-5'-thioadenosine ⇌ putrescine + S-adenosylmethioninaminium  (intracellular)
   Genes: E2348C_0124 or MetaCyc_GJAO_126_MONOMER

20. S-adenosylmethioninamine:spermidine 3-aminopropyltransferase, EC 2.5.1.16, 2.5.1.22
   H(+) + 5'-S-methyl-5'-thioadenosine + spermine(4+) ⇌ spermidine(3+) + S-adenosylmethioninaminium  (intracellular)
   Genes: E2348C_0124

21. S-adenosylmethioninamine:cadaverine 3-aminopropyltransferase, EC 2.5.1.16
   H(+) + 5'-S-methyl-5'-thioadenosine + aminopropylcadaverine ⇌ S-adenosylmethioninaminium + cadaverine  (intracellular)
   Genes: E2348C_0124

22. L-ornithine carboxy-lyase (putrescine-forming), EC 4.1.1.17
   H(+) + L-ornithinium(1+) ⇌ putrescine + CO(2)  (intracellular)
   Genes: E2348C_0582 or E2348C_3218 or MetaCyc_GJAO_604_MONOMER or MetaCyc_GJAO_3335_MONOMER

Genes: E2348C_2170, MetaCyc_GJAO_2245_MONOMER, E2348C_1977, MetaCyc_GJAO_2039_MONOMER, E2348C_0124, MetaCyc_GJAO_126_MONOMER, E2348C_0582, E2348C_3218, MetaCyc_GJAO_604_MONOMER, MetaCyc_GJAO_3335_MONOMER, E2348C_0925, E2348C_4584, E2348C_2806, E2348C_0230, E2348C_3687, E2348C_1795, MetaCyc_GJAO_1853_MONOMER, E2348C_1277, E2348C_3200, MetaCyc_GJAO_3317_MONOMER, E2348C_2956, MetaCyc_GJAO_3057_MONOMER, MetaCyc_GJAO_958_MONOMER, MetaCyc_GJAO_3824_MONOMER, E2348C_1722, E2348C_2442, E2348C_3275, MetaCyc_GJAO_3394_MONOMER, E2348C_3737, MetaCyc_GJAO_3874_MONOMER